Organism: Escherichia coli O26:H11 str. 11368
Category: Metabolic
Propagated by homology from PW000936

Description:
The metabolism of porphyrin begins with with glutamic acid being processed by an ATP-driven glutamyl-tRNA synthetase by interacting with hydrogen ion and tRNA(Glu), resulting in amo, pyrophosphate and L-glutamyl-tRNA(Glu) Glutamic acid. Glutamic acid can be obtained as a result of L-glutamate metabolism pathway, glutamate / aspartate : H+ symporter GltP, glutamate:sodium symporter or a glutamate / aspartate ABC transporter . L-glutamyl-tRNA(Glu) Glutamic acid interacts with a NADPH glutamyl-tRNA reductase resulting in a NADP, a tRNA(Glu) and a (S)-4-amino-5-oxopentanoate. This compound interacts with a glutamate-1-semialdehyde aminotransferase resulting a 5-aminolevulinic acid. This compound interacts with a porphobilinogen synthase resulting in a hydrogen ion, water and porphobilinogen. The latter compound interacts with water resulting in hydroxymethylbilane synthase resulting in ammonium, and hydroxymethylbilane. Hydroxymethylbilane can either be dehydrated to produce uroporphyrinogen I or interact with a uroporphyrinogen III synthase resulting in a water molecule and a uroporphyrinogen III. Uroporphyrinogen I interacts with hydrogen ion through a uroporphyrinogen decarboxylase resulting in a carbon dioxide and a coproporphyrinogen I Uroporphyrinogen III can be metabolized into precorrin by interacting with a S-adenosylmethionine through a siroheme synthase resulting in hydrogen ion, an s-adenosylhomocysteine and a precorrin-1. On the other hand, Uroporphyrinogen III interacts with hydrogen ion through a uroporphyrinogen decarboxylase resulting in a carbon dioxide and a Coproporphyrinogen III. Precorrin-1 reacts with a S-adenosylmethionine through a siroheme synthase resulting in a S-adenosylhomocysteine and a Precorrin-2. The latter compound is processed by a NAD dependent uroporphyrin III C-methyltransferase [multifunctional] resulting in a NADH and a sirohydrochlorin. This compound then interacts with Fe 2+ uroporphyrin III C-methyltransferase [multifunctional] resulting in a hydrogen ion and a siroheme. The siroheme is then processed in sulfur metabolism pathway. Uroporphyrinogen III can be processed in anaerobic or aerobic condition. Anaerobic: Uroporphyrinogen III interacts with an oxygen molecule, a hydrogen ion through a coproporphyrinogen III oxidase resulting in water, carbon dioxide and protoporphyrinogen IX. The latter compound then interacts with an 3 oxygen molecule through a protoporphyrinogen oxidase resulting in 3 hydrogen peroxide and a Protoporphyrin IX Aerobic: Uroporphyrinogen III reacts with S-adenosylmethionine through a coproporphyrinogen III dehydrogenase resulting in carbon dioxide, 5-deoxyadenosine, L-methionine and protoporphyrinogen IX. The latter compound interacts with a meanquinone through a protoporphyrinogen oxidase resulting in protoporphyrin IX. The protoporphyrin IX interacts with Fe 2+ through a ferrochelatase resulting in a hydrogen ion and a ferroheme b. The ferroheme b can either be incorporated into the oxidative phosphorylation as a cofactor of the enzymes involved in that pathway or it can interact with hydrogen peroxide through a catalase HPII resulting in a heme D. Heme D can then be incorporated into the oxidative phosphyrlation pathway as a cofactor of the enzymes involved in that pathway. Ferroheme b can also interact with water and a farnesyl pyrophosphate through a heme O synthase resulting in a release of pyrophosphate and heme O. Heme O is then incorporated into the Oxidative phosphorylation pathway.

Pathway: Porphyrin Metabolism (PW457134)